Lactobacillus sakei strain MFPB19 (Tjmoutinho/Lactobacillus): Glycerolipid metabolism
Organism: Latilactobacillus sakei
3 reactions and 6 genes.
The model file names no subsystems; reactions are grouped by the subsystem or pathway that their identifiers have in BiGG, VMH, KEGG or MetaCyc, so a group may be only a fragment of its pathway.

reaction | equation | compartment | EC | gene rule | PMID
rxn00615_c: ATP:glycerol 3-phosphotransferase | ATP + Glycerol ⇌ ADP + H+ + Glycerol-3-phosphate | cytosol | 2.7.1.30 | 1599__SBML_DOTHSBML_DOT__peg_._758 | -
rxn00763_c: Glycerol:NAD+ oxidoreductase | NAD + Glycerol ⇌ NADH + H+ + D-Glyceraldehyde | cytosol | 1.1.1.-, 1.1.1.1, 1.1.1.21 | 1599__SBML_DOTHSBML_DOT__peg_._1036 or 1599__SBML_DOTHSBML_DOT__peg_._1852 or 1599__SBML_DOTHSBML_DOT__peg_._431 or 1599__SBML_DOTHSBML_DOT__peg_._601 | -
rxn02235_c: propane-1,3-diol:NAD+ 1-oxidoreductase | NAD + 1,3-Propanediol ⇌ NADH + H+ + 3-Hydroxypropanal | cytosol | 1.1.1.202 | 1599__SBML_DOTHSBML_DOT__peg_._121 or 1599__SBML_DOTHSBML_DOT__peg_._121 | -

Genes: 1599__SBML_DOTHSBML_DOT__peg_._758, 1599__SBML_DOTHSBML_DOT__peg_._1036, 1599__SBML_DOTHSBML_DOT__peg_._1852, 1599__SBML_DOTHSBML_DOT__peg_._431, 1599__SBML_DOTHSBML_DOT__peg_._601, 1599__SBML_DOTHSBML_DOT__peg_._121